A KEGG organism pathway
Organism: Bacillus velezensis FZB42 (Prokaryotes > Bacteria > Bacilli > Bacillus)
Genes are placed on KEGG's reference pathway by orthology. The organism may not use every step.

Genes
* RBAM_032680: undecaprenyl/decaprenyl-phosphate alpha-N-acetylglucosaminyl 1-phosphate transferase [K02851; EC 2.7.8.33, 2.7.8.35]
* cysE (RBAM_001180): serine O-acetyltransferase [K00640; EC 2.3.1.30]

Name of this pathway: Exopolysaccharide biosynthesis - Bacillus velezensis FZB42
KEGG pathway bay00543
Class: Metabolism > Glycan biosynthesis and metabolism

Extracellular polysaccharides or exopolysaccharides (EPS) are diverse macromolecules synthesized by microorganisms and secreted into the surrounding environment. Major parts of biofilms for bacterial communities are formed by exopolysaccharides, such as colonic acid, alginate, Psl polysaccharide, poly-N-acetyl-glucosamine and vibrio polysaccharide. Other examples of EPSs include amylovoran and stewartan in plant-pathogenic bacteria, as well as industrially used xanthan.
